One subsystem of KBase model GCF_000092405.1, a genome-scale metabolic model of Syntrophothermus lipocalidus DSM 12680: 18 reactions and 18 genes.
The model file names no subsystems; reactions are grouped by the subsystem or pathway that their identifiers have in BiGG, VMH, KEGG or MetaCyc, so a group may be only a fragment of its pathway.

- ATP + Shikimate ⇌ ADP + H+ + 3-phosphoshikimate in the cytosol. ATP:shikimate 3-phosphotransferase (EC 2.7.1.71), encoded by SLIP_RS01935.
- Phosphoenolpyruvate + 3-phosphoshikimate ⇌ Phosphate + 5-O--1-Carboxyvinyl-3-phosphoshikimate in the cytosol. Phosphoenolpyruvate:3-phosphoshikimate 5-O-(1-carboxyvinyl)-transferase (EC 2.5.1.19), encoded by SLIP_RS08670.
- 5-O--1-Carboxyvinyl-3-phosphoshikimate → Phosphate + Chorismate in the cytosol. 5-O-(1-Carboxyvinyl)-3-phosphoshikimate phosphate-lyase (chorismate-forming) (EC 4.2.3.5), encoded by SLIP_RS01930.
- L-Glutamine + Chorismate → Pyruvate + L-Glutamate + H+ + Anthranilate in the cytosol. Chorismate pyruvate-lyase (amino-accepting) (EC 4.1.3.27), encoded by SLIP_RS08735.
- Anthranilate + PRPP → PPi + H+ + N-5-phosphoribosyl-anthranilate in the cytosol. N-(5-Phospho-D-ribosyl)anthranilate:pyrophosphate phosphoribosyl-transferase (EC 2.4.2.18), encoded by SLIP_RS08725.
- N-5-phosphoribosyl-anthranilate ⇌ 1-(2-carboxyphenylamino)-1-deoxyribulose 5-phosphate in the cytosol. N-(5-Phospho-beta-D-ribosyl)anthranilate ketol-isomerase (EC 5.3.1.24), encoded by SLIP_RS03865.
- H+ + 1-(2-carboxyphenylamino)-1-deoxyribulose 5-phosphate → H2O + CO2 + Indoleglycerol phosphate in the cytosol. 1-(2-Carboxyphenylamino)-1-deoxy-D-ribulose-5-phosphate carboxy-lyase(cyclizing) (EC 4.1.1.48), encoded by SLIP_RS08720.
- Indoleglycerol phosphate ⇌ Glyceraldehyde3-phosphate + indol in the cytosol. (1S,2R)-1-C-(indol-3-yl)glycerol 3-phosphate D-glyceraldehyde-3-phosphate-lyase (EC 4.1.2.8, 4.2.1.20), encoded by SLIP_RS08715 and SLIP_RS08710.
- L-Serine + indol → H2O + L-Tryptophan in the cytosol. L-serine hydro-lyase (adding indole; L-tryptophan-forming) (EC 4.2.1.122, 4.2.1.20), encoded by SLIP_RS08715 and SLIP_RS08710.
- Chorismate → Prephenate in the cytosol. Chorismate pyruvatemutase (EC 5.4.99.5), encoded by SLIP_RS08800.
- NAD + Prephenate → NADH + CO2 + p-hydroxyphenylpyruvate in the cytosol. Prephenate:NAD+ oxidoreductase(decarboxylating) (EC 1.3.1.12), encoded by SLIP_RS08675.
- NADP + Prephenate → NADPH + CO2 + p-hydroxyphenylpyruvate in the cytosol. Prephenate:NADP+ oxidoreductase(decarboxylating) (EC 1.3.1.13), encoded by SLIP_RS08675.
- H+ + Prephenate → H2O + CO2 + Phenylpyruvate in the cytosol. prephenate hydro-lyase (decarboxylating; phenylpyruvate-forming) (EC 4.2.1.51, 4.2.1.91), encoded by SLIP_RS03805.
- NH3 + Chorismate → H2O + Pyruvate + H+ + Anthranilate in the cytosol. chorismate pyruvate-lyase (amino-accepting; anthranilate-forming) (EC 4.1.3.27), encoded by SLIP_RS08735.
- NADP + Shikimate ⇌ NADPH + H+ + 3-Dehydroshikimate in the cytosol. Shikimate:NADP+ 3-oxidoreductase (EC 1.1.1.25, 1.1.1.282), encoded by SLIP_RS01915.
- H2O + Phosphoenolpyruvate + D-Erythrose4-phosphate → Phosphate + DAHP in the cytosol. Phosphoenolpyruvate:D-erythrose-4-phosphate C-(1-carboxyvinyl)transferase (phosphate hydrolysing, 2-carboxy-2-oxoethyl-forming) (EC 2.5.1.54, 4.1.2.15), encoded by SLIP_RS03800 and SLIP_RS08705 and SLIP_RS08680.
- DAHP → Phosphate + 5-Dehydroquinate in the cytosol. 2-Dehydro-3-deoxy-D-arabino-heptonate 7-phosphate phosphate-lyase (cyclyzing) (EC 4.2.3.4), encoded by SLIP_RS01940.
- 5-Dehydroquinate → H2O + 3-Dehydroshikimate in the cytosol. 3-Dehydroquinate hydro-lyase (EC 4.2.1.10), encoded by SLIP_RS01980.

Genes: SLIP_RS08715, SLIP_RS08710, SLIP_RS01935, SLIP_RS08675, SLIP_RS01940, SLIP_RS08735, SLIP_RS08800, SLIP_RS01915, SLIP_RS03805, SLIP_RS01930, SLIP_RS03865, SLIP_RS08725, SLIP_RS08670, SLIP_RS01980, SLIP_RS03800, SLIP_RS08705, SLIP_RS08680, SLIP_RS08720

Subsystem: Phenylalanine, tyrosine and tryptophan biosynthesis